A KEGG organism pathway
Organism: Klebsiella variicola DX120E (Prokaryotes > Bacteria > Enterobacteria > Klebsiella)
The steps and any description are KEGG's general ones. This genome's genes are matched to them by orthology.

## Genes
KR75_03095: DNA mismatch repair protein MutS [K03555]
KR75_10355: DNA mismatch repair protein MutL [K03572]
KR75_03780: DNA mismatch repair endonuclease MutH [K03573]
KR75_09095: DNA helicase II [K03657; EC 5.6.2.4]
KR75_26095: exodeoxyribonuclease I [K01141; EC 3.1.11.1]
KR75_01730: exodeoxyribonuclease VII large subunit [K03601; EC 3.1.11.6]
KR75_13695: exodeoxyribonuclease VII small subunit [K03602; EC 3.1.11.6]
KR75_25130: exodeoxyribonuclease X [K10857; EC 3.1.11.-]
KR75_04225: single-stranded-DNA-specific exonuclease RecJ [K07462; EC 3.1.-.-]
KR75_26660: single-stranded DNA-binding protein [K03111]
KR75_09750: ssDNA-binding protein [K03111]
KR75_12780: DNA polymerase III subunit alpha [K02337; EC 2.7.7.7]
KR75_08090: DNA polymerase III subunit beta [K02338; EC 2.7.7.7]
KR75_14090: DNA polymerase III subunit gamma/tau [K02343; EC 2.7.7.7]
KR75_15300: DNA polymerase III subunit delta [K02340; EC 2.7.7.7]
KR75_17660: DNA polymerase III subunit delta' [K02341; EC 2.7.7.7]
KR75_12950: DNA polymerase III subunit epsilon [K02342; EC 2.7.7.7]
KR75_27335: DNA polymerase III subunit epsilon [K02342; EC 2.7.7.7]
KR75_25125: DNA polymerase III subunit theta [K02345; EC 2.7.7.7]
KR75_26650: DNA polymerase III subunit theta [K02345; EC 2.7.7.7]
KR75_10825: DNA polymerase III subunit chi [K02339; EC 2.7.7.7]
KR75_11670: DNA polymerase III subunit psi [K02344; EC 2.7.7.7]
KR75_07590: DNA ligase B [K01972; EC 6.5.1.2]
ligA (KR75_01345): DNA ligase (NAD(+)) LigA [K01972; EC 6.5.1.2]
KR75_06340: DNA adenine methylase [K06223; EC 2.1.1.72]
KR75_25710: DNA methylase [K06223; EC 2.1.1.72]
KR75_16395: adenine methylase [K06223; EC 2.1.1.72]

This pathway is Mismatch repair - Klebsiella variicola DX120E.
KEGG pathway kvd03430
Class: Genetic Information Processing > Replication and repair

DNA mismatch repair (MMR) is a highly conserved biological pathway that plays a key role in maintaining genomic stability. MMR corrects DNA mismatches generated during DNA replication, thereby preventing mutations from becoming permanent in dividing cells. MMR also suppresses homologous recombination and was recently shown to play a role in DNA damage signaling. Defects in MMR are associated with genome-wide instability, predisposition to certain types of cancer including HNPCC, resistance to certain chemotherapeutic agents, and abnormalities in meiosis and sterility in mammalian systems. The Escherichia coli MMR pathway has been extensively studied and is well characterized. In E. coli, the mismatch-activated MutS-MutL-ATP complex licenses MutH to incise the nearest unmethylated GATC sequence. UvrD and an exonuclease generate a gap. This gap is filled by pol III and DNA ligase. The GATC sites are then methylated by Dam. Several human MMR proteins have been identified based on their homology to E. coli MMR proteins. These include human homologs of MutS and MutL. Although E. coli MutS and MutL proteins are homodimers, human MutS and MutL homologs are heterodimers. The role of hemimethylated dGATC sites as a signal for strand discrimination is not conserved from E. coli to human. Human MMR is presumed to be nick-directed in vivo, and is thought to discriminate daughter and template strands using a strand-specific nick.
